28025.0 (lanl/friendlyNets): Sulfur metabolism
Organism: Bifidobacterium animalis
4 reactions and 1 gene.
The model file names no subsystems; reactions are grouped by the subsystem or pathway that their identifiers have in BiGG, VMH, KEGG or MetaCyc, so a group may be only a fragment of its pathway.

- 3-phosphoadenylylsulfate + trdrd → Adenosine 3-5-bisphosphate + H+ + Sulfite + trdox in the cytosol. adenosine 3',5'-bisphosphate,sulfite:oxidized-thioredoxin oxidoreductase (3'-phosphoadenosine-5'-phosphosulfate -forming) (EC 1.8.4.8), encoded by UQE62786.1.
- 3 H2O + 3 NADP + H2S → 3 NADPH + 3 H+ + Sulfite in the cytosol. hydrogen-sulfide:NADP+ oxidoreductase (EC 1.8.1.2, 1.8.2.2), no gene assigned.
- 5 H2O + 8 Cytochrome c3+ + H2S2O3 → 2 Sulfate + 11 H+ + 8 Cytochrome c2+ in the cytosol. rxn40040_c0, no gene assigned.
- Sulfate + H+ + H2S2O3 → Trithionate + H2O in the cytosol. Trithionate thiosulfohydrolase (EC 3.12.1.1), no gene assigned.